Arginine and proline metabolism in Actinobacillus succinogenes (strain ATCC 55618 / 130Z)
Subsystem of Path2Models BMID000000140364, a genome-scale metabolic model of Actinobacillus succinogenes (strain ATCC 55618 / 130Z). It holds 34 reactions and 39 genes.
The model assigns no subsystems; reactions are grouped by the KEGG pathway of their KEGG reaction, so a group may be only a fragment of its pathway. Arrows are two-way because the pipeline did not curate directions.

1. 2-(Nomega-L-arginino)succinate arginine-lyase (fumarate-forming), EC 4.3.2.1
   L-argininium(1+) + fumarate(2-) <=> (N(omega)-L-arginino)succinate(1-)  (intracellular)
   Genes: Asuc_0253 or MetaCyc_GHDX_265_MONOMER

2. L-Citrulline:L-aspartate ligase (AMP-forming), EC 6.3.4.5
   H(+) + diphosphate(3-) + AMP + (N(omega)-L-arginino)succinate(1-) <=> L-citrulline zwitterion + ATP + L-aspartate(1-)  (intracellular)
   Genes: Asuc_0985 or MetaCyc_GHDX_1028_MONOMER

3. Carbamoyl-phosphate:L-ornithine carbamoyltransferase, EC 2.1.3.3
   H(+) + L-citrulline zwitterion + phosphate <=> L-ornithinium(1+) + carbamoyl phosphate(2-)  (intracellular)
   Genes: Asuc_1509 or MetaCyc_GHDX_1579_MONOMER or MetaCyc_GHDX_1816_MONOMER

4. N2-Acetyl-L-ornithine amidohydrolase, EC 3.5.1.14, 3.5.1.16
   H2O + N(2)-acetyl-L-ornithine zwitterion <=> L-ornithinium(1+) + acetate  (intracellular)
   Genes: Asuc_0256 or MetaCyc_GHDX_268_MONOMER

5. N2-Acetyl-L-ornithine:L-glutamate N-acetyltransferase, EC 2.3.1.35
   L-ornithinium(1+) + N-acetyl-L-glutamate(2-) <=> N(2)-acetyl-L-ornithine zwitterion + L-glutamate  (intracellular)
   Genes: Asuc_0256 or MetaCyc_GHDX_931_MONOMER

6. N2-Acetyl-L-ornithine:2-oxoglutarate aminotransferase, EC 2.6.1.11
   2-oxoglutarate + N(2)-acetyl-L-ornithine zwitterion <=> 2-acetamido-5-oxopentanoate + L-glutamate  (intracellular)
   Genes: Asuc_0913 or MetaCyc_GHDX_954_MONOMER

7. N-acetyl-L-glutamate-5-semialdehyde:NADP+ 5-oxidoreductase (phosphrylating), EC 1.2.1.38
   H(+) + N-acetyl-L-gamma-glutamyl phosphate(3-) + NADPH <=> 2-acetamido-5-oxopentanoate + NADP(+) + phosphate  (intracellular)
   Genes: Asuc_0255 or MetaCyc_GHDX_267_MONOMER

8. L-Glutamate:NADP+ oxidoreductase (deaminating), EC 1.4.1.13, 1.4.1.2, 1.4.1.3, 1.4.1.4
   H2O + NADP(+) + L-glutamate <=> H(+) + NH4(+) + 2-oxoglutarate + NADPH  (intracellular)
   Genes: Asuc_0375 or Asuc_1574 or MetaCyc_GHDX_1776_MONOMER or MetaCyc_GHDX_393_MONOMER

9. L-erythro-4-hydroxyglutamate:2-oxoglutarate aminotransferase, EC 2.6.1.1, 2.6.1.23
   2-oxoglutarate + 4-hydroxy-L-glutamate(1-) <=> L-glutamate + D-4-hydroxy-2-oxoglutarate  (intracellular)
   Genes: Asuc_1574

10. D-4-Hydroxy-2-oxoglutarate glyoxylate-lyase, EC 4.1.1.3, 4.1.2.14, 4.1.3.16
   pyruvate + glyoxylate <=> D-4-hydroxy-2-oxoglutarate  (intracellular)
   Genes: Asuc_0301 or Asuc_0302 or Asuc_0303 or Asuc_0152 or Asuc_0374 or Asuc_1471

11. D-Aspartate:2-oxoglutarate aminotransferase, EC 2.6.1.21
   4-hydroxy-L-glutamate(1-) + oxaloacetate <=> D-4-hydroxy-2-oxoglutarate + D-aspartate(1-)  (intracellular)
   Genes: Asuc_1574

12. L-Glutamate:ammonia ligase (ADP-forming), EC 6.3.1.2
   H(+) + L-glutamine zwitterion + ADP + phosphate <=> NH4(+) + ATP + L-glutamate  (intracellular)
   Genes: Asuc_0166 or MetaCyc_GHDX_178_MONOMER

13. acetyl-CoA:L-glutamate N-acetyltransferase, EC 2.1.4.1, 2.3.1.1
   H(+) + CoA + N-acetyl-L-glutamate(2-) <=> acetyl-CoA(4-) + L-glutamate  (intracellular)
   Genes: Asuc_0891 or MetaCyc_GHDX_931_MONOMER

14. ATP:L-glutamate 5-phosphotransferase, EC 2.7.2.11
   ATP + L-glutamate <=> L-gamma-glutamyl phosphate(2-) + ADP  (intracellular)
   Genes: Asuc_0717 or MetaCyc_GHDX_749_MONOMER

15. L-glutamate-5-semialdehyde:NADP+ 5-oxidoreductase (phosphorylating), EC 1.2.1.41
   H(+) + L-gamma-glutamyl phosphate(2-) + NADPH <=> L-glutamic 5-semialdehyde zwitterion + NADP(+) + phosphate  (intracellular)
   Genes: Asuc_0931 or MetaCyc_GHDX_972_MONOMER

16. R03314
   H(+) + H2O + (S)-1-pyrroline-5-carboxylate <=> L-glutamic 5-semialdehyde zwitterion  (intracellular)

17. L-Proline:NADP+ 5-oxidoreductase, EC 1.5.1.2
   2 H(+) + (S)-1-pyrroline-5-carboxylate + NADPH <=> L-proline + NADP(+)  (intracellular)
   Genes: Asuc_1764 or MetaCyc_GHDX_1838_MONOMER

18. trans-4-Hydroxy-L-proline:NADP+ 5-oxidoreductase, EC 1.5.1.12, 1.5.1.2
   H(+) + H(+) + NADPH + 1-pyrroline-3-hydroxy-5-carboxylate <=> NADP(+) + trans-4-hydroxy-L-proline zwitterion  (intracellular)
   Genes: Asuc_1764

19. trans-4-Hydroxy-L-proline:NAD+ 5-oxidoreductase, EC 1.5.1.12, 1.5.1.2
   H(+) + H(+) + NADH(2-) + 1-pyrroline-3-hydroxy-5-carboxylate <=> NAD(+) + trans-4-hydroxy-L-proline zwitterion  (intracellular)
   Genes: Asuc_1764

20. trans-4-Hydroxy-L-proline:(acceptor) oxidoreductase, EC 1.5.-.-, 1.5.1.12, 1.5.99.8
   H(+) + FADH2 + 1-pyrroline-3-hydroxy-5-carboxylate <=> trans-4-hydroxy-L-proline zwitterion + FAD  (intracellular)
   Genes: Asuc_1764

21. L-Proline:NAD+ 5-oxidoreductase, EC 1.5.1.2, 1.5.99.8
   H(+) + H(+) + NADH(2-) + (S)-1-pyrroline-5-carboxylate <=> L-proline + NAD(+)  (intracellular)
   Genes: Asuc_1764

22. L-glutamate:NAD+ oxidoreductase (deaminating), EC 1.4.1.2, 1.4.1.3, 1.4.1.4
   H2O + NAD(+) + L-glutamate <=> H(+) + NADH(2-) + NH4(+) + 2-oxoglutarate  (intracellular)
   Genes: Asuc_0375 or Asuc_1574

23. N2-succinyl-L-ornithine:2-oxoglutarate 5-aminotransferase, EC 2.6.1.81
   N(2)-succinyl-L-ornithinate(1-) + 2-oxoglutarate <=> N-succinyl-L-glutamic 5-semialdehyde(2-) + L-glutamate  (intracellular)
   Genes: MetaCyc_GHDX_954_MONOMER

24. L-Glutamine amidohydrolase, EC 1.4.1.13, 1.4.7.1, 3.5.1.2, 3.5.1.38, 4.3.3.6, 6.3.5.4, 6.3.5.5
   H2O + L-glutamine zwitterion <=> NH4(+) + L-glutamate  (intracellular)
   Genes: Asuc_0166 or MetaCyc_GHDX_569_MONOMER or MetaCyc_GHDX_570_MONOMER or MetaCyc_GHDX_1776_MONOMER

25. N-succinyl-L-glutamate amidohydrolase, EC 3.5.1.96
   succinate(2-) + L-glutamate <=> N-(3-carboxylatopropanoyl)-L-glutamate(3-) + H2O  (intracellular)

26. N-succinyl-L-glutamate 5-semialdehyde:NAD+ oxidoreductase, EC 1.2.1.71
   2 H(+) + NADH(2-) + N-(3-carboxylatopropanoyl)-L-glutamate(3-) <=> N-succinyl-L-glutamic 5-semialdehyde(2-) + H2O + NAD(+)  (intracellular)
   Genes: MetaCyc_GHDX_1118_MONOMER

27. N4-Acetylaminobutanal:NAD+ oxidoreductase, EC 1.2.1.3
   2 H(+) + NADH(2-) + 4-acetamidobutanoate <=> 4-acetamidobutanal + H2O + NAD(+)  (intracellular)
   Genes: MetaCyc_GHDX_1118_MONOMER

28. Creatinine iminohydrolase, EC 3.5.4.1, 3.5.4.21
   H(+) + creatinine + H2O <=> NH4(+) + N-methylhydantoin  (intracellular)
   Genes: Asuc_1190

29. ATP:carbamate phosphotransferase, EC 2.7.2.2
   2 H(+) + carbamoyl phosphate(2-) + ADP <=> CO(2) + NH4(+) + ATP  (intracellular)

30. N2-succinyl-L-arginine iminohydrolase (decarboxylating), EC 2.6.1.69, 3.5.3.23
   2 H(+) + N(2)-(3-carboxylatopropionyl)-L-arginine(1-) + 2 H2O <=> N(2)-succinyl-L-ornithinate(1-) + CO(2) + 2 NH4(+)  (intracellular)

31. Carbon-dioxide:ammonia ligase (ADP-forming,carbamate-phosphorylating), EC 6.3.4.16
   3 H(+) + carbamoyl phosphate(2-) + 2 ADP + phosphate <=> CO(2) + NH4(+) + H2O + 2 ATP  (intracellular)
   Genes: MetaCyc_GHDX_569_MONOMER or MetaCyc_GHDX_570_MONOMER

32. L-proline:(acceptor) oxidoreductase, EC 1.5.99.8
   H(+) + AH2 + (S)-1-pyrroline-5-carboxylate <=> L-proline + an oxidized electron acceptor  (intracellular)
   Genes: Asuc_1764

33. N-acetyl-L-citrulline amidohydrolase, EC 3.5.1.16, 3.5.1.-
   H2O + N-acetyl-L-citrullinate <=> L-citrulline zwitterion + acetate  (intracellular)
   Genes: Asuc_0256 or MetaCyc_GHDX_268_MONOMER

34. ATP:N-acetyl-L-glutamate 5-phosphotransferase, EC 2.7.2.8
   ATP + N-acetyl-L-glutamate(2-) <=> N-acetyl-L-gamma-glutamyl phosphate(3-) + ADP  (intracellular)
   Genes: Asuc_0254 or MetaCyc_GHDX_266_MONOMER

Genes: Asuc_0985, MetaCyc_GHDX_1028_MONOMER, Asuc_0253, MetaCyc_GHDX_265_MONOMER, Asuc_0375, Asuc_1574, MetaCyc_GHDX_1776_MONOMER, MetaCyc_GHDX_393_MONOMER, Asuc_0166, MetaCyc_GHDX_178_MONOMER, Asuc_1509, MetaCyc_GHDX_1579_MONOMER, MetaCyc_GHDX_1816_MONOMER, Asuc_0891, MetaCyc_GHDX_931_MONOMER, Asuc_0254, MetaCyc_GHDX_266_MONOMER, Asuc_0255, MetaCyc_GHDX_267_MONOMER, Asuc_0913, MetaCyc_GHDX_954_MONOMER, Asuc_0256, MetaCyc_GHDX_268_MONOMER, Asuc_1764, MetaCyc_GHDX_1838_MONOMER, Asuc_0301, Asuc_0302, Asuc_0303, Asuc_0152, Asuc_0374, Asuc_1471, Asuc_0717, MetaCyc_GHDX_749_MONOMER, Asuc_0931, MetaCyc_GHDX_972_MONOMER, Asuc_1190, MetaCyc_GHDX_569_MONOMER, MetaCyc_GHDX_570_MONOMER, MetaCyc_GHDX_1118_MONOMER